One subsystem of KBase model GCF_000008565.1, a genome-scale metabolic model of Deinococcus radiodurans R1 = ATCC 13939 = DSM 20539: 46 reactions and 32 genes.
The model file names no subsystems; reactions are grouped by the subsystem or pathway that their identifiers have in BiGG, VMH, KEGG or MetaCyc, so a group may be only a fragment of its pathway.

reaction | equation | compartment | EC | gene rule | PMID
L-methionine R-oxide transport via ABC system | H2O [cytosol] + ATP [cytosol] + L-methionine R-oxide [extracellular space] => ADP [cytosol] + Phosphate [cytosol] + H+ [cytosol] + L-methionine R-oxide [cytosol] | several | - | DR_1359 and DR_1358 and DR_1357 | -
Lead (Pb+2) ABC transporter | H2O [cytosol] + ATP [cytosol] + Pb [cytosol] => ADP [cytosol] + Phosphate [cytosol] + H+ [cytosol] + Pb [extracellular space] | several | - | DR_2453 and DR_0726 | -
oligopeptide-transporting ATPase | H2O [cytosol] + ATP [cytosol] + L-alanylglycine [extracellular space] => ADP [cytosol] + Phosphate [cytosol] + H+ [cytosol] + L-alanylglycine [cytosol] | several | 3.6.3.23, 3.A.1.5.- | DR_1567 or DR_1568 or (DR_0986 and DR_0363) or DR_B0042 | -
Dipeptide transport via ABC system (ala-thr) | H2O [cytosol] + ATP [cytosol] + ala-L-Thr-L [extracellular space] => ADP [cytosol] + Phosphate [cytosol] + H+ [cytosol] + ala-L-Thr-L [cytosol] | several | 3.A.1.5.- | DR_1567 or DR_1568 or (DR_0363 and DR_0986) or DR_B0042 | -
phosphate ABC transporter permease protein | PPi [cytosol] + H+ [cytosol] => PPi [extracellular space] + H+ [extracellular space] | several | - | DR_0925 | -
Dipeptide transport via ABC system (ala-glu) | H2O [cytosol] + ATP [cytosol] + ala-L-glu-L [extracellular space] => ADP [cytosol] + Phosphate [cytosol] + H+ [cytosol] + ala-L-glu-L [cytosol] | several | 3.A.1.5.- | DR_1567 or DR_1568 or (DR_0363 and DR_0986) or DR_B0042 | -
oligopeptide-transporting ATPase | H2O [cytosol] + ATP [cytosol] + Cys-Gly [extracellular space] => ADP [cytosol] + Phosphate [cytosol] + H+ [cytosol] + Cys-Gly [cytosol] | several | 3.6.3.23, 3.A.1.5.- | DR_1567 or DR_1568 or (DR_0363 and DR_0986) or DR_B0042 | -
Ammonia transport via diffusion | NH3 [extracellular space] <=> NH3 [cytosol] | several | - | DR_0693 | -
oligopeptide-transporting ATPase | H2O [cytosol] + ATP [cytosol] + Gly-Met [extracellular space] => ADP [cytosol] + Phosphate [cytosol] + H+ [cytosol] + Gly-Met [cytosol] | several | 3.6.3.23, 3.A.1.5.- | DR_1567 or DR_1568 or (DR_0986 and DR_0363) or DR_B0042 | -
cytochrome oxidase bo3 (ubiquinol-8: 2.5 protons) | 0.5 O2 [cytosol] + 2.5 H+ [cytosol] + Ubiquinol-8 [cytosol] => H2O [cytosol] + 2.5 H+ [extracellular space] + Ubiquinone-8 [cytosol] | several | - | DR_0954 or (DR_0436 and DR_0435) | -
oligopeptide-transporting ATPase | H2O [cytosol] + ATP [cytosol] + ala-L-asp-L [extracellular space] => ADP [cytosol] + Phosphate [cytosol] + H+ [cytosol] + ala-L-asp-L [cytosol] | several | 3.6.3.23, 3.A.1.5.- | DR_1567 or DR_1568 or (DR_0986 and DR_0363) or DR_B0042 | -
Gly-Phe ABC transporters | H2O [cytosol] + ATP [cytosol] + Gly-Phe [extracellular space] => ADP [cytosol] + Phosphate [cytosol] + H+ [cytosol] + Gly-Phe [cytosol] | several | 3.A.1.5.- | DR_1567 or DR_1568 or (DR_0986 and DR_0363) or DR_B0042 | -
Aspartate-H+ symport | L-Aspartate [extracellular space] + H+ [extracellular space] <=> L-Aspartate [cytosol] + H+ [cytosol] | several | - | DR_0656 | -
Gly-Cys ABC transporters | H2O [cytosol] + ATP [cytosol] + Gly-Cys [extracellular space] => ADP [cytosol] + Phosphate [cytosol] + H+ [cytosol] + Gly-Cys [cytosol] | several | 3.A.1.5.- | DR_1567 or DR_1568 or (DR_0986 and DR_0363) or DR_B0042 | -
oligopeptide-transporting ATPase | H2O [cytosol] + ATP [cytosol] + Gly-Gln [extracellular space] => ADP [cytosol] + Phosphate [cytosol] + H+ [cytosol] + Gly-Gln [cytosol] | several | 3.6.3.23, 3.A.1.5.- | DR_1567 or DR_1568 or (DR_0986 and DR_0363) or DR_B0042 | -
ATP phosphohydrolase (vitamin B12-importing) | H2O [cytosol] + ATP [cytosol] + Vitamin B12r [extracellular space] => ADP [cytosol] + Phosphate [cytosol] + H+ [cytosol] + Vitamin B12r [cytosol] | several | 3.6.3.33 | DR_B0015 and DR_2588 and DR_B0014 and DR_B0007 | -
glycine reversible transport via sodium symport | Glycine [extracellular space] + Na+ [extracellular space] <=> Glycine [cytosol] + Na+ [cytosol] | several | - | DR_B0133 | -
Inorganic phosphate transporter | Phosphate [cytosol] + H+ [cytosol] => Phosphate [extracellular space] + H+ [extracellular space] | several | 2.A.20.-.- | DR_0925 | -
ZN2t4 | Zn2+ [cytosol] + H+ [extracellular space] + K+ [extracellular space] <=> Zn2+ [extracellular space] + H+ [cytosol] + K+ [cytosol] | several | - | DR_1102 | -
Gly-Try ABC transporters | H2O [cytosol] + ATP [cytosol] + Gly-Tyr [extracellular space] => ADP [cytosol] + Phosphate [cytosol] + H+ [cytosol] + Gly-Tyr [cytosol] | several | 3.A.1.5.- | DR_1567 or DR_1568 or (DR_0986 and DR_0363) or DR_B0042 | -
cobalt transport in/out via permease (no H+) | Co2+ [cytosol] <=> Co2+ [extracellular space] | several | - | DR_2399 and DR_A0361 and DR_2463 | -
L-methionine S-oxide transport via ABC system | H2O [cytosol] + ATP [cytosol] + L-Methionine S-oxide [extracellular space] => ADP [cytosol] + Phosphate [cytosol] + H+ [cytosol] + L-Methionine S-oxide [cytosol] | several | - | DR_1359 and DR_1358 and DR_1357 | -
chlorideion transport out via diffusion | Cl- [cytosol] <=> Cl- [extracellular space] | several | - | DR_1752 | -
oligopeptide-transporting ATPase | H2O [cytosol] + ATP [cytosol] + Ala-Leu [extracellular space] => ADP [cytosol] + Phosphate [cytosol] + H+ [cytosol] + Ala-Leu [cytosol] | several | 3.6.3.23, 3.A.1.5.- | DR_1567 or DR_1568 or (DR_0986 and DR_0363) or DR_B0042 | -
cadminum transport out via antiport | H+ [extracellular space] + K+ [extracellular space] + Cd2+ [cytosol] <=> H+ [cytosol] + K+ [cytosol] + Cd2+ [extracellular space] | several | - | DR_1102 | -
oligopeptide-transporting ATPase | H2O [cytosol] + ATP [cytosol] + gly-asp-L [extracellular space] => ADP [cytosol] + Phosphate [cytosol] + H+ [cytosol] + gly-asp-L [cytosol] | several | 3.6.3.23 | DR_1567 or DR_1568 or (DR_0363 and DR_0986) or DR_B0042 | -
Hypoxanthine ion-coupled transport | H+ [extracellular space] + HYXN [extracellular space] <=> H+ [cytosol] + HYXN [cytosol] | several | - | DR_A0183 | -
Dipeptide transport via ABC system (gly-pro-L) | H2O [cytosol] + ATP [cytosol] + gly-pro-L [extracellular space] => ADP [cytosol] + Phosphate [cytosol] + H+ [cytosol] + gly-pro-L [cytosol] | several | 3.A.1.5.- | DR_1567 or DR_1568 or (DR_0986 and DR_0363) or DR_B0042 | -
cytochrome-c oxidase (H+/e- = 2) | 0.5 O2 [cytosol] + 6 H+ [cytosol] + 2 Cytochrome c2+ [cytosol] <=> H2O [cytosol] + 4 H+ [extracellular space] + 2 Cytochrome c3+ [cytosol] | several | 1.9.3.1 | DR_2619 and DR_2620 | -
Gly-Leu ABC transporters | H2O [cytosol] + ATP [cytosol] + Gly-Leu [extracellular space] => ADP [cytosol] + Phosphate [cytosol] + H+ [cytosol] + Gly-Leu [cytosol] | several | 3.A.1.5.- | DR_1567 or DR_1568 or (DR_0363 and DR_0986) or DR_B0042 | -
Biotin ABC transporter | H2O [cytosol] + ATP [cytosol] + BIOT [extracellular space] => ADP [cytosol] + Phosphate [cytosol] + H+ [cytosol] + BIOT [cytosol] | several | - | DR_2470 | -
ABC-type manganese permease complex | H2O [cytosol] + ATP [cytosol] + Mn2+ [extracellular space] => ADP [cytosol] + Phosphate [cytosol] + Mn2+ [cytosol] + H+ [cytosol] | several | 3.6.3.35, 3.A.1.15.-, 7.2.2.c | DR_2284 | -
O2 transport via diffusion | O2 [extracellular space] <=> O2 [cytosol] | several | - | - | -
Vitamin ABC transport | H2O [cytosol] + ATP [cytosol] + Vitamin B12 [extracellular space] => ADP [cytosol] + Phosphate [cytosol] + H+ [cytosol] + Vitamin B12 [cytosol] | several | - | DR_B0015 and DR_2588 and DR_B0014 and DR_B0007 | -
Dipeptide transport via ABC system (gly-glu) | H2O [cytosol] + ATP [cytosol] + gly-glu-L [extracellular space] => ADP [cytosol] + Phosphate [cytosol] + H+ [cytosol] + gly-glu-L [cytosol] | several | - | DR_1567 or DR_1568 or (DR_0986 and DR_0363) or DR_B0042 | -
oligopeptide-transporting ATPase | H2O [cytosol] + ATP [cytosol] + Ala-Gln [extracellular space] => ADP [cytosol] + Phosphate [cytosol] + H+ [cytosol] + Ala-Gln [cytosol] | several | 3.6.3.23, 3.A.1.5.- | DR_1567 or DR_1568 or (DR_0986 and DR_0363) or DR_B0042 | -
Uracil permease | H+ [extracellular space] + Uracil [extracellular space] <=> H+ [cytosol] + Uracil [cytosol] | several | 2.A.40.-.- | DR_2280 | -
Dipeptide transport via ABC system (met-ala) | H2O [cytosol] + ATP [cytosol] + met-L-ala-L [extracellular space] => ADP [cytosol] + Phosphate [cytosol] + H+ [cytosol] + met-L-ala-L [cytosol] | several | 3.A.1.5.- | DR_1567 or DR_1568 or (DR_0986 and DR_0363) or DR_B0042 | -
Dipeptide transport via ABC system (gly-asn) | H2O [cytosol] + ATP [cytosol] + gly-asn-L [extracellular space] => ADP [cytosol] + Phosphate [cytosol] + H+ [cytosol] + gly-asn-L [cytosol] | several | 3.A.1.5.- | DR_1567 or DR_1568 or (DR_0363 and DR_0986) or DR_B0042 | -
oligopeptide-transporting ATPase | H2O [cytosol] + ATP [cytosol] + Ala-His [extracellular space] => ADP [cytosol] + Phosphate [cytosol] + H+ [cytosol] + Ala-His [cytosol] | several | 3.6.3.23, 3.A.1.5.- | DR_1567 or DR_1568 or (DR_0986 and DR_0363) or DR_B0042 | -
CO2 transporter via diffusion | CO2 [extracellular space] <=> CO2 [cytosol] | several | - | - | -
sulfate transport in via proton symport | Sulfate [extracellular space] + H+ [extracellular space] => Sulfate [cytosol] + H+ [cytosol] | several | 2.A.53.-.- | - | -
Copper transport via ABC system | H2O [cytosol] + ATP [cytosol] + Cu2+ [extracellular space] => ADP [cytosol] + Phosphate [cytosol] + Cu2+ [cytosol] + H+ [cytosol] | several | - | DR_2453 and DR_0726 | -
Copper-transporting ATPase | H2O [cytosol] + ATP [cytosol] + Cu2+ [cytosol] => ADP [cytosol] + Phosphate [cytosol] + Cu2+ [extracellular space] + H+ [cytosol] | several | 3.6.3.-, 3.6.3.4, 3.A.3.-.- | DR_2453 and DR_0726 | -
Mg2+-importing ATPase | H2O [cytosol] + ATP [cytosol] + Mg [extracellular space] => ADP [cytosol] + Phosphate [cytosol] + H+ [cytosol] + Mg [cytosol] | several | 3.6.3.2, 7.2.2.m | - | -
magnesium transport in/out via permease (no H+) | Mg [cytosol] <=> Mg [extracellular space] | several | 1.A.35.-.- | DR_2399 and DR_A0361 and DR_2463 | -

Subsystem: Transport